A KEGG organism pathway
Organism: Helicobacter pylori SouthAfrica20 (Prokaryotes > Bacteria > Campylobacterota > Helicobacter)
Derived from the reference map by orthology, which does not show that the pathway is active here.

[Genes]
  nth (HPSA20_0600): endonuclease III [K10773; EC 3.2.2.-, 4.2.99.18]
  ung (HPSA20_1675): uracil-DNA glycosylase [K03648; EC 3.2.2.27]
  HPSA20_0162: hhH-GPD superbase excision DNA repair family protein [K03575; EC 3.2.2.31]
  HPSA20_0678: uracil DNA glycosylase superfamily protein [K21929; EC 3.2.2.27]
  xth (HPSA20_1598): exodeoxyribonuclease III [K01142; EC 3.1.11.2]
  HPSA20_0376: DHHA1 domain protein [K07462; EC 3.1.-.-]
  ligA (HPSA20_0638): DNA ligase, NAD-dependent [K01972; EC 6.5.1.2]

Name of this pathway: Base excision repair - Helicobacter pylori SouthAfrica20
KEGG pathway hpys03410
Class: Genetic Information Processing > Replication and repair
